Cecum.out.p_ctg.gfa.seq.fa.len.circular.fa.120 (ParkinsonLab/ChickenGIT_modeling): heterolactic fermentation
Organism: an organism or community that the file does not name
39 reactions and 9 genes.

- 2-Phospho-D-glycerate <=> H2O + Phosphoenolpyruvate in the cytosol. 2-phospho-D-glycerate hydro-lyase (phosphoenolpyruvate-forming) (EC 4.2.1.11), encoded by Cecum_out_p_ctg_gfa_seq_fa_len_circular__1481779_1483014.
- H+ + ADP + Phosphoenolpyruvate => ATP + Pyruvate in the cytosol. ATP:pyruvate 2-O-phosphotransferase (EC 2.7.1.40), encoded by Cecum_out_p_ctg_gfa_seq_fa_len_circular__1702535_1701171.
- NAD + L-Lactate <=> H+ + Pyruvate + NADH in the cytosol. (S)-Lactate:NAD+ oxidoreductase (EC 1.1.1.27), encoded by Cecum_out_p_ctg_gfa_seq_fa_len_circular__1504991_1505917.
- H+ + Phosphoenolpyruvate + GDP => Pyruvate + GTP in the cytosol. GTP:pyruvate 2-O-phosphotransferase (EC 2.7.1.40), encoded by Cecum_out_p_ctg_gfa_seq_fa_len_circular__1702535_1701171.
- H+ + Phosphoenolpyruvate + CDP => Pyruvate + CTP in the cytosol. CTP:pyruvate 2-O-phosphotransferase (EC 2.7.1.40), encoded by Cecum_out_p_ctg_gfa_seq_fa_len_circular__1702535_1701171.
- H+ + UDP + Phosphoenolpyruvate => Pyruvate + UTP in the cytosol. UTP:pyruvate 2-O-phosphotransferase (EC 2.7.1.40), encoded by Cecum_out_p_ctg_gfa_seq_fa_len_circular__1702535_1701171.
- H+ + Phosphoenolpyruvate + IDP => Pyruvate + ITP in the cytosol. ITP:pyruvate 2-O-phosphotransferase (EC 2.7.1.40), encoded by Cecum_out_p_ctg_gfa_seq_fa_len_circular__1702535_1701171.
- H+ + Phosphoenolpyruvate + dADP => Pyruvate + dATP in the cytosol. dATP:pyruvate 2-O-phosphotransferase (EC 2.7.1.40), encoded by Cecum_out_p_ctg_gfa_seq_fa_len_circular__1702535_1701171.
- H+ + Phosphoenolpyruvate + dGDP => Pyruvate + dGTP in the cytosol. dGTP:pyruvate 2-O-phosphotransferase (EC 2.7.1.40), encoded by Cecum_out_p_ctg_gfa_seq_fa_len_circular__1702535_1701171.
- H+ + Phosphoenolpyruvate + NDP => Pyruvate + NTP in the cytosol. NTP:pyruvate O2-phosphotransferase (EC 2.7.1.40), encoded by Cecum_out_p_ctg_gfa_seq_fa_len_circular__1702535_1701171.
- NAD + Ethanol <=> H+ + Acetaldehyde + NADH in the cytosol. Ethanol:NAD+ oxidoreductase (EC 1.1.1.1), encoded by Cecum_out_p_ctg_gfa_seq_fa_len_circular__975947_978526.
- CoA + NAD + Acetaldehyde <=> H+ + Acetyl-CoA + NADH in the cytosol. acetaldehyde:NAD+ oxidoreductase (CoA-acetylating) (EC 1.2.1.10), encoded by Cecum_out_p_ctg_gfa_seq_fa_len_circular__975974_978532.
- Phosphate + Acetyl-CoA <=> CoA + Acetylphosphate in the cytosol. acetyl-CoA:phosphate acetyltransferase (EC 2.3.1.8), encoded by Cecum_out_p_ctg_gfa_seq_fa_len_circular__1652863_1651934.
- D-glucose-6-phosphate <=> D-fructose-6-phosphate in the cytosol. D-glucose-6-phosphate aldose-ketose-isomerase (EC 5.3.1.9), no gene assigned.
- beta-D-Glucose 6-phosphate <=> D-fructose-6-phosphate in the cytosol. beta-D-Glucose 6-phosphate ketol-isomerase (EC 5.3.1.9), no gene assigned.
- NAD + Glycerol <=> H+ + NADH + D-Glyceraldehyde in the cytosol. Glycerol:NAD+ oxidoreductase (EC 1.1.1.1), encoded by Cecum_out_p_ctg_gfa_seq_fa_len_circular__975947_978526.
- Phosphate + NAD + Glyceraldehyde3-phosphate <=> H+ + NADH + 1,3-Bisphospho-D-glycerate in the cytosol. D-Glyceraldehyde-3-phosphate:NAD+ oxidoreductase(phosphorylating) (EC 1.2.1.12), encoded by Cecum_out_p_ctg_gfa_seq_fa_len_circular__1787757_1786786.
- ATP + 3-Phosphoglycerate <=> ADP + 1,3-Bisphospho-D-glycerate in the cytosol. ATP:3-phospho-D-glycerate 1-phosphotransferase (EC 2.7.2.3), encoded by Cecum_out_p_ctg_gfa_seq_fa_len_circular__1786694_1785513.
- CoA + NAD + Butanal <=> H+ + NADH + Butyryl-CoA in the cytosol. butanal:NAD+ oxidoreductase (CoA-acylating) (EC 1.2.1.57), encoded by Cecum_out_p_ctg_gfa_seq_fa_len_circular__975947_978526.
- 2-Phospho-D-glycerate <=> 3-Phosphoglycerate in the cytosol. 2-Phospho-D-glycerate 2,3-phosphomutase (EC 5.4.2.12), encoded by Cecum_out_p_ctg_gfa_seq_fa_len_circular__1784693_1783200.
- NAD + Retinol <=> H+ + NADH + Retinal in the cytosol. Retinol:NAD+ oxidoreductase (EC 1.1.1.1), encoded by Cecum_out_p_ctg_gfa_seq_fa_len_circular__975947_978526.
- H+ + NADH + Propanal <=> NAD + Optal in the cytosol. Propane-1,3-diol:NAD+ 1-oxidoreductase (EC 1.1.1.1), encoded by Cecum_out_p_ctg_gfa_seq_fa_len_circular__975947_978526.
- NAD + 2-phenylethanol <=> H+ + NADH + alpha-Tolualdehyde in the cytosol. Phenylethylalcohol:NAD+ oxidoreductase (EC 1.1.1.1), encoded by Cecum_out_p_ctg_gfa_seq_fa_len_circular__975947_978526.
- D-glucose-6-phosphate <=> beta-D-Glucose 6-phosphate in the cytosol. alpha-D-Glucose 6-phosphate ketol-isomerase (EC 5.3.1.9), no gene assigned.
- NAD + 3-Mercaptolactate <=> H+ + NADH + Mercaptopyruvate in the cytosol. 3-Mercaptolactate:NAD+ oxidoreductase (EC 1.1.1.27), encoded by Cecum_out_p_ctg_gfa_seq_fa_len_circular__1504991_1505917.
- 3-Phospho-D-erythronate <=> H2O + Phosphoenol-4-deoxy-3-tetrulosonate in the cytosol. 3-Phospho-D-erythronate hydro-lyase (EC 4.2.1.11), encoded by Cecum_out_p_ctg_gfa_seq_fa_len_circular__1481779_1483014.
- NAD + Tyrosol <=> H+ + NADH + 4-Hydroxyphenylacetaldehyde in the cytosol. 4-Hydroxyphenylethanol:NAD+ oxidoreductase (EC 1.1.1.1), encoded by Cecum_out_p_ctg_gfa_seq_fa_len_circular__975947_978526.
- NAD + 5beta-Cholestane-3alpha,7alpha,26-triol <=> H+ + NADH + 3alpha,7alpha-Dihydroxy-5beta-cholestan-26-al in the cytosol. rxn03282 (EC 1.1.1.1), encoded by Cecum_out_p_ctg_gfa_seq_fa_len_circular__975947_978526.
- NAD + 3,4-Dihydroxyphenylethyleneglycol <=> H+ + NADH + 3,4-Dihydroxymandelaldehyde in the cytosol. 3,4-Dihydroxyphenylethyleneglycol:NAD+ oxidoreductase (EC 1.1.1.1), encoded by Cecum_out_p_ctg_gfa_seq_fa_len_circular__975947_978526.
- NAD + Isoamyl alcohol <=> H+ + NADH + 3-Methylbutanal in the cytosol. 3-Methylbutanol:NAD(P) oxidoreductase (EC 1.1.1.1), encoded by Cecum_out_p_ctg_gfa_seq_fa_len_circular__975947_978526.
- NAD + 1-Naphthalenemethanol <=> H+ + NADH + 1-Naphthaldehyde in the cytosol. 1-hydroxymethylnaphthalene:NAD+ oxidoreductase (EC 1.1.1.1), encoded by Cecum_out_p_ctg_gfa_seq_fa_len_circular__975947_978526.
- NAD + (2-Naphthyl)methanol <=> H+ + NADH + 2-Naphthaldehyde in the cytosol. (2-naphthyl)methanol:NAD+ oxidoreductase (EC 1.1.1.1), encoded by Cecum_out_p_ctg_gfa_seq_fa_len_circular__975947_978526.
- H+ + NADH + Chloral hydrate => H2O + NAD + Trichloroethanol in the cytosol. Trichloroethanol:NAD+ oxidoreductase (EC 1.1.1.1), encoded by Cecum_out_p_ctg_gfa_seq_fa_len_circular__975947_978526.
- H+ + NADH + Aldophosphamide <=> NAD + Alcophosphamide in the cytosol. alcophosphamide:NAD+ oxidoreductase (EC 1.1.1.1), encoded by Cecum_out_p_ctg_gfa_seq_fa_len_circular__975947_978526.
- NAD + 2-Phenyl-1,3-propanediol monocarbamate <=> H+ + NADH + 3-Carbamoyl-2-phenylpropionaldehyde in the cytosol. 2-phenyl-1,3-propanediol monocarbamate:NAD+ oxidoreductase (EC 1.1.1.1), encoded by Cecum_out_p_ctg_gfa_seq_fa_len_circular__975947_978526.
- NAD + 4-Hydroxy-5-phenyltetrahydro-1,3-oxazin-2-one <=> H+ + NADH + 5-Phenyl-1,3-oxazinane-2,4-dione in the cytosol. 4-hydroxy-5-phenyltetrahydro-1,3-oxazin-2-one:NAD+ oxidoreductase (EC 1.1.1.1), encoded by Cecum_out_p_ctg_gfa_seq_fa_len_circular__975947_978526.
- NAD + trans-3-Chloro-2-propene-1-ol <=> H+ + NADH + 3-Chloroallyl aldehyde in the cytosol. trans-3-Chloro-2-propene-1-ol:NAD+ oxidoreductase (EC 1.1.1.1), encoded by Cecum_out_p_ctg_gfa_seq_fa_len_circular__975947_978526.
- NAD + cis-3-Chloro-2-propene-1-ol <=> H+ + NADH + cis-3-Chloroallyl aldehyde in the cytosol. cis-3-Chloro-2-propene-1-ol:NAD+ oxidoreductase (EC 1.1.1.1), encoded by Cecum_out_p_ctg_gfa_seq_fa_len_circular__975947_978526.
- 6-O-phosphonato-alpha-D-glucopyranose <=> 6-O-phosphonato-beta-D-fructofuranose in the cytosol. alpha-D-Glucose 6-phosphate ketol-isomerase (EC 5.3.1.9), no gene assigned.